1528099.142 (emmamglass/ProbioticsAndWomensHealth): Arachidonic acid metabolism
Organism: Lawsonella clevelandensis
6 reactions and 2 genes.
The model file names no subsystems; reactions are grouped by the subsystem or pathway that their identifiers have in BiGG, VMH, KEGG or MetaCyc, so a group may be only a fragment of its pathway.
Identifiers like cbq:AL705_03755 are KEGG genes, often of other species, which seem to stand in for this genome's matching genes.

1. Glutathione: 15-HPETE oxidoreductase, EC 1.11.1.9
   15(S)-HPETE + 2 GSH -> Oxidized glutathione + 15(S)-HETE + H2O  (cytosol)
   Genes: cbq:AL705_03755

2. Glutathione: 5-HPETE oxidoreductase, EC 1.11.1.9
   5(S)-HPETE + 2 GSH -> 5-HETE + H2O + Oxidized glutathione  (cytosol)
   Genes: cbq:AL705_03755

3. 5,6-EET hydrolase, EC 3.3.2.10
   5,6-DHET -> 5,6-EET + H2O  (cytosol)
   Genes: tbh:Tbon_07320

4. 11,12-EET hydrolase, EC 3.3.2.10
   11,12-DHET -> 11,12-EET + H2O  (cytosol)
   Genes: tbh:Tbon_07320

5. 8,9-EET hydrolase, EC 3.3.2.10
   8,9-DHET -> 8,9-EET + H2O  (cytosol)
   Genes: tbh:Tbon_07320

6. 14,15-EET hydrolase, EC 3.3.2.10
   14,15-DHET -> 14,15-EET + H2O  (cytosol)
   Genes: tbh:Tbon_07320

Genes: cbq:AL705_03755, tbh:Tbon_07320